One subsystem of SR_BR (itsamit/BovineGut), a genome-scale metabolic model of an organism or community that the file does not name: 12 reactions and 2 genes.
The model file names no subsystems; reactions are grouped by the subsystem or pathway that their identifiers have in BiGG, VMH, KEGG or MetaCyc, so a group may be only a fragment of its pathway.

1. hydroxycinnamoyl CoA anthocyanidin 3 5 diglucoside 5 O glucoside 6 O hydroxycinnamoyltransferase, EC 2.3.1.153
   4-Coumaroyl-CoA + Pelargonin <-> Pelargonidin 3-O-beta-D-glucoside 5-O-(6-coumaroyl-beta-D-glucoside) + CoA  (c0sr)
   Genes: fig|6666666.1104745.peg.893

2. hydroxycinnamoyl CoA anthocyanidin 3 5 diglucoside 5 O glucoside 6 O hydroxycinnamoyltransferase, EC 2.3.1.153
   Caffeoyl-CoA + Cyanin <-> Cyanidin 3-glucoside 5-caffeoylglucoside + CoA  (c0sr)
   Genes: fig|6666666.1104745.peg.893

3. hydroxycinnamoyl CoA anthocyanidin 3 5 diglucoside 5 O glucoside 6 O hydroxycinnamoyltransferase, EC 2.3.1.153
   Delphin + Caffeoyl-CoA <-> Delphinidin 3-glucoside 5-caffoyl-glucoside + CoA  (c0sr)
   Genes: fig|6666666.1104745.peg.893

4. hydroxycinnamoyl CoA anthocyanidin 3 5 diglucoside 5 O glucoside 6 O hydroxycinnamoyltransferase, EC 2.3.1.153
   4-Coumaroyl-CoA + Delphin <-> Delphinidin 3-O-beta-D-glucoside 5-O-(6-coumaroyl-beta-D-glucoside) + CoA  (c0sr)
   Genes: fig|6666666.1104745.peg.893

5. hydroxycinnamoyl CoA anthocyanidin 3 5 diglucoside 5 O glucoside 6 O hydroxycinnamoyltransferase, EC 2.3.1.153
   Caffeoyl-CoA + Pelargonin <-> Pelargonidin 3-glucoside 5-caffeoylglucoside + CoA  (c0sr)
   Genes: fig|6666666.1104745.peg.893

6. hydroxycinnamoyl CoA anthocyanidin 3 5 diglucoside 5 O glucoside 6 O hydroxycinnamoyltransferase, EC 2.3.1.153
   4-Coumaroyl-CoA + Cyanin <-> Cyanidin 3-O-beta-D-glucoside 5-O-(6-coumaroyl-beta-D-glucoside) + CoA  (c0sr)
   Genes: fig|6666666.1104745.peg.893

7. hydroxycinnamoyl CoA anthocyanidin 3 5 diglucoside 5 O glucoside 6 O hydroxycinnamoyltransferase, EC 2.3.1.153
   4-Coumaroyl-CoA + Pelargonin <-> Pelargonidin 3-O-beta-D-glucoside 5-O-(6-coumaroyl-beta-D-glucoside) + CoA  (c0br)
   Genes: fig|6666666.1104739.peg.352

8. hydroxycinnamoyl CoA anthocyanidin 3 5 diglucoside 5 O glucoside 6 O hydroxycinnamoyltransferase, EC 2.3.1.153
   Caffeoyl-CoA + Cyanin <-> Cyanidin 3-glucoside 5-caffeoylglucoside + CoA  (c0br)
   Genes: fig|6666666.1104739.peg.352

9. hydroxycinnamoyl CoA anthocyanidin 3 5 diglucoside 5 O glucoside 6 O hydroxycinnamoyltransferase, EC 2.3.1.153
   Delphin + Caffeoyl-CoA <-> Delphinidin 3-glucoside 5-caffoyl-glucoside + CoA  (c0br)
   Genes: fig|6666666.1104739.peg.352

10. hydroxycinnamoyl CoA anthocyanidin 3 5 diglucoside 5 O glucoside 6 O hydroxycinnamoyltransferase, EC 2.3.1.153
   4-Coumaroyl-CoA + Delphin <-> Delphinidin 3-O-beta-D-glucoside 5-O-(6-coumaroyl-beta-D-glucoside) + CoA  (c0br)
   Genes: fig|6666666.1104739.peg.352

11. hydroxycinnamoyl CoA anthocyanidin 3 5 diglucoside 5 O glucoside 6 O hydroxycinnamoyltransferase, EC 2.3.1.153
   Caffeoyl-CoA + Pelargonin <-> Pelargonidin 3-glucoside 5-caffeoylglucoside + CoA  (c0br)
   Genes: fig|6666666.1104739.peg.352

12. hydroxycinnamoyl CoA anthocyanidin 3 5 diglucoside 5 O glucoside 6 O hydroxycinnamoyltransferase, EC 2.3.1.153
   4-Coumaroyl-CoA + Cyanin <-> Cyanidin 3-O-beta-D-glucoside 5-O-(6-coumaroyl-beta-D-glucoside) + CoA  (c0br)
   Genes: fig|6666666.1104739.peg.352

Genes: fig|6666666.1104745.peg.893, fig|6666666.1104739.peg.352

Subsystem: Anthocyanin biosynthesis